632.0 (lanl/friendlyNets): Reactions with no subsystem (part 1 of 2)
Organism: Yersinia pestis
356 reactions and 271 genes.

reaction | equation | compartment | EC | gene rule | PMID
rxn05250_c0: FACOAL160(ISO) | fa6 + ATP + CoA -> AMP + fa6coa + PPi | cytosol | 6.2.1.3 | AJJ39082.1 or AJJ41080.1 | -
rxn10210_c0: isohexadecanoyl-glycerol-3-phosphate O-acyltransferase | Glycerol-3-phosphate + fa6coa -> 1-isohexadecanoyl-sn-glycerol 3-phosphate + CoA | cytosol | 2.3.1.15 | AJJ38405.1 | -
rxn05457_c0: [Acyl-carrier-protein] acetyltransferase | Myristoyl-ACP + CoA <-> Myristoyl-CoA + ACP | cytosol | - | AJJ39530.1 | -
rxn08441_c0: myristoyl-CoA hydrolase | H2O + Myristoyl-CoA -> CoA + H+ + Myristic acid | cytosol | 3.1.2.2 | AJJ40077.1 | -
rxn08839_c0: Lysophospholipase L2 (2-acylglycerophosphoethanolamine, n-C14:0) | 2-Acyl-sn-glycero-3-phosphoethanolamine tetradecanoyl + H2O <-> Myristic acid + H+ + Glycerophosphoethanolamine | cytosol | 3.1.1.5 | AJJ39963.1 | -
rxn08807_c0: Lysophospholipase L1 (2-acylglycerophosphoethanolamine, n-C16:1) (periplasm) | 1-Acyl-sn-glycero-3-phosphoethanolamine hexadec-9-enoyl + H2O <-> Glycerophosphoethanolamine + hexadecenoate + H+ | cytosol | 3.1.1.5 | AJJ39963.1 | -
rxn08838_c0: Lysophospholipase L2 (2-acylglycerophosphoethanolamine, n-C12:0) | 2-Acyl-sn-glycero-3-phosphoethanolamine dodecanoyl + H2O <-> H+ + Glycerophosphoethanolamine + ddca | cytosol | 3.1.1.5 | AJJ39963.1 | -
rxn08809_c0: Lysophospholipase L1 (2-acylglycerophosphoethanolamine, n-C18:1) (periplasm) | L-2-Lysophosphatidylethanolamine + H2O <-> H+ + Glycerophosphoethanolamine + octadecenoate | cytosol | 3.1.1.5 | AJJ39963.1 | -
rxn08841_c0: Lysophospholipase L2 (2-acylglycerophosphoethanolamine, n-C16:0) | 2-Acyl-sn-glycero-3-phosphoethanolamine (n-C16:0) + H2O <-> Palmitate + H+ + Glycerophosphoethanolamine | cytosol | 3.1.1.5 | AJJ39963.1 | -
rxn08799_c0: Lysophospholipase L1 (2-acylglycerophosphotidate, n-C16:0) (periplasm) | 1-hexadecanoyl-sn-glycerol 3-phosphate + H2O <-> 2 H+ + Glycerol-3-phosphate + Palmitate | cytosol | 3.1.1.5 | AJJ39963.1 | -
rxn10262_c0: isopentadecanoyl-CDPdiacylglycerol:sn-glycerol-3-phosphate 3-phosphatidyltransferase | Glycerol-3-phosphate + CDP-1,2-diisopentadecanoylglycerol <-> Diisopentadecanoylphosphatidylglycerophosphate + CMP | cytosol | 2.7.8.5 | AJJ41858.1 | -
rxn10268_c0: isopentadecanoyl-Phosphatidylglycerophosphate phosphohydrolase | H2O + Diisopentadecanoylphosphatidylglycerophosphate -> Diisopentadecanoylphosphatidylglycerol + Phosphate + H+ | cytosol | 3.1.3.27 | AJJ40013.1 or AJJ41637.1 | -
rxn10209_c0: anteisopentadecanoyl-glycerol-3-phosphate O-acyltransferase | fa4coa + Glycerol-3-phosphate -> 1-anteisopentadecanoyl-sn-glycerol 3-phosphate + CoA | cytosol | 2.3.1.15 | AJJ38405.1 | -
rxn10205_c0: isoheptadecanoyl-glycerol-3-phosphate O-acyltransferase | fa11coa + Glycerol-3-phosphate -> 1-isoheptadecanoyl-sn-glycerol 3-phosphate + CoA | cytosol | 2.3.1.15 | AJJ38405.1 | -
rxn08817_c0: Lysophospholipase L2 (2-acylglycerophosphotidate, n-C12:0) | 2-dodecanoyl-sn-glycerol 3-phosphate + H2O <-> ddca + 2 H+ + Glycerol-3-phosphate | cytosol | 3.1.1.5 | AJJ39963.1 | -
rxn08796_c0: Lysophospholipase L1 (2-acylglycerophosphotidate, n-C12:0) (periplasm) | 1-dodecanoyl-sn-glycerol 3-phosphate + H2O <-> H+ + Glycerol-3-phosphate + ddca | cytosol | 3.1.1.5 | AJJ39963.1 | -
rxn08823_c0: Lysophospholipase L2 (2-acylglycerophosphotidate, n-C18:1) | 2-octadec-11-enoyl-sn-glycerol 3-phosphate + H2O <-> 2 H+ + Glycerol-3-phosphate + octadecenoate | cytosol | 3.1.1.5 | AJJ39963.1 | -
rxn08802_c0: Lysophospholipase L1 (2-acylglycerophosphotidate, n-C18:1) (periplasm) | 1-octadec-11-enoyl-sn-glycerol 3-phosphate + H2O <-> 2 H+ + Glycerol-3-phosphate + octadecenoate | cytosol | 3.1.1.5 | AJJ39963.1 | -
rxn10263_c0: anteisopentadecanoyl-CDPdiacylglycerol:sn-glycerol-3-phosphate 3-phosphatidyltransferase | Glycerol-3-phosphate + CDP-1,2-dianteisopentadecanoylglycerol <-> Dianteisopentadecanoylphosphatidylglycerophosphate + CMP | cytosol | 2.7.8.5 | AJJ41858.1 | -
rxn10269_c0: anteisopentadecanoyl-Phosphatidylglycerophosphate phosphohydrolase | H2O + Dianteisopentadecanoylphosphatidylglycerophosphate -> Dianteisopentadecanoylphosphatidylglycerol + Phosphate + H+ | cytosol | 3.1.3.27 | AJJ40013.1 or AJJ41637.1 | -
rxn08551_c0: glycerol-3-phosphate acyltransferase (C18:0) | Octadecanoyl-ACP + H+ + Glycerol-3-phosphate -> 1-octadecanoyl-sn-glycerol 3-phosphate + ACP | cytosol | 2.3.1.15 | AJJ38405.1 | -
rxn05459_c0: stearyl-ACP:[acyl-carrier-protein] transferase | Octodecanoyl-ACP + CoA + H+ <-> strcoa + ACP | cytosol | 2.3.1.3 | AJJ39530.1 | -
rxn08017_c0: acyl-[acyl-carrier-protein] synthetase  (n-C16:1) | ATP + ACP + hexadecenoate -> Hexadecenoyl-ACP + PPi + AMP + 2 H+ | cytosol | 6.2.1.20 | AJJ41782.1 or AJJ40916.1 or AJJ40995.1 or AJJ40995.1 | -
rxn08550_c0: glycerol-3-phosphate acyltransferase (C16:1) | 2 H+ + Glycerol-3-phosphate + Hexadecenoyl-ACP -> 1-hexadec-9-enoyl-sn-glycerol 3-phosphate + ACP | cytosol | 2.3.1.15 | AJJ38405.1 | -
rxn08016_c0: palmitate-[acyl-carrier-protein] ligase | ATP + Palmitate + ACP -> Palmitoyl-ACP + PPi + AMP + 2 H+ | cytosol | 6.2.1.20 | AJJ40995.1 or AJJ40995.1 | -
rxn08549_c0: glycerol-3-phosphate acyltransferase (C16:0) | 2 H+ + Glycerol-3-phosphate + Palmitoyl-ACP -> ACP + 1-hexadecanoyl-sn-glycerol 3-phosphate | cytosol | 2.3.1.15 | AJJ38405.1 or AJJ41782.1 or AJJ40916.1 | -
rxn08022_c0: acyl-[acyl-carrier-protein] synthetase  (n-C8:0) | octanoate + ATP + ACP -> Octanoyl-ACP + PPi + AMP + H+ | cytosol | 6.2.1.20, 6.2.1.47 | AJJ40995.1 or AJJ40995.1 | -
rxn08020_c0: laurate-[acyl-carrier-protein] ligase | ATP + ddca + ACP -> PPi + AMP + H+ + Dodecanoyl-ACP | cytosol | 6.2.1.20 | AJJ40995.1 or AJJ40995.1 or AJJ41782.1 or AJJ40916.1 | -
rxn08546_c0: glycerol-3-phosphate acyltransferase (C12:0) | Glycerol-3-phosphate + Dodecanoyl-ACP -> ACP + 1-dodecanoyl-sn-glycerol 3-phosphate | cytosol | 2.3.1.15 | AJJ38405.1 or AJJ41782.1 or AJJ40916.1 | -
rxn08015_c0: acyl-[acyl-carrier-protein] synthetase  (n-C14:1) | ATP + ACP + tetradecenoate -> PPi + AMP + 2 H+ + Tetradecenoyl-ACP | cytosol | 6.2.1.20 | AJJ41782.1 or AJJ40916.1 | -
rxn08548_c0: glycerol-3-phosphate acyltransferase (C14:1) | Tetradecenoyl-ACP + 2 H+ + Glycerol-3-phosphate -> ACP + 1-tetradec-7-enoyl-sn-glycerol 3-phosphate | cytosol | 2.3.1.15 | AJJ38405.1 or AJJ41782.1 or AJJ40916.1 | -
bio1: biomass | 0.0250106 core oligosaccharide lipid A + 0.0311453 Stearoylcardiolipin (B. subtilis) + 0.00280616 Calomide + 0.00280616 Tetrahydrofolate + 0.00280616 Ubiquinone-8 + 0.00280616 Heme + 0.00280616 Fe2+ + 0.0250106 Peptidoglycan polymer (n subunits) + 0.00280616 Menaquinone 8 + 0.00280616 Riboflavin + 0.00280616 NAD + 0.00280616 Siroheme + 40.1102 ATP + 0.219088 L-Glutamate + 0.0908319 UTP + 0.00280616 FMN + 0.00280616 Spermidine + 0.00280616 CoA + 0.0311453 phosphatidylethanolamine dioctadecanoyl + 0.0311453 Phosphatidylglycerol dioctadecanoyl + 0.00280616 Sulfate + 0.427934 L-Alanine + DNA replication + 0.00280616 Mn2+ + 0.00280616 Zn2+ + 0.211073 L-Threonine + 0.00280616 10-Formyltetrahydrofolate + 0.00280616 Pyridoxal phosphate + 0.00280616 BIOT + 0.00280616 ACP + 0.246697 L-Arginine + 0.00280616 S-Adenosyl-L-methionine + 0.0157642 TTP + Protein biosynthesis + 0.135407 GTP + 0.375389 L-Leucine + 0.00280616 GSH + 0.00280616 Co2+ + 0.00280616 Cu2+ + 0.200831 L-Aspartate + 0.184355 L-Proline + 0.0841036 CTP + 0.00280616 2-Demethylmenaquinone 8 + 0.241799 L-Isoleucine + 0.219088 L-Glutamine + 0.00280616 NADP + 0.00280616 5-Methyltetrahydrofolate + 0.00280616 Ca2+ + 0.50987 Glycine + 0.154519 L-Phenylalanine + RNA transcription + 0.00280616 Putrescine + 0.0162769 dCTP + 0.200831 L-Asparagine + 0.127801 L-Methionine + 0.00280616 UDP-N-acetylglucosamine + 0.0157642 dATP + 0.00280616 Cl- + 0.352233 L-Valine + 0.0250106 Bactoprenyl diphosphate + 0.120677 L-Tyrosine + 0.0472019 L-Tryptophan + 0.0162769 dGTP + 0.00280616 fe3 + 0.0761465 L-Cysteine + 0.00280616 TPP + 0.0792636 L-Histidine + 35.5403 H2O + 0.00280616 FAD + 0.179456 L-Serine + 0.00280616 K+ + 0.285438 L-Lysine + 0.00280616 Mg -> Biomass + 0.00280616 Dimethylbenzimidazole + 0.00280616 apo-ACP + 40 ADP + 40 H+ + 0.4846 PPi + 39.9972 Phosphate + 0.0250106 Peptidoglycan polymer (n-1 subunits) + 0.00280616 Cobinamide | cytosol | - | - | -
rxn10199_c0: Peptidoglycan subunit synthesis | Peptidoglycan polymer (n-1 subunits) + Undecaprenyl-diphospho-N-acetylmuramoyl--N-acetylglucosamine-L-ala-D-glu-meso-2-6-diaminopimeloyl-D-ala-D-ala <-> Bactoprenyl diphosphate + Peptidoglycan polymer (n subunits) | cytosol | - | AJJ39558.1 or AJJ40984.1 or AJJ39519.1 or AJJ39791.1 | -
rxn08798_c0: Lysophospholipase L1 (2-acylglycerophosphotidate, n-C14:1) (periplasm) | 1-tetradec-7-enoyl-sn-glycerol 3-phosphate + H2O -> 2 H+ + Glycerol-3-phosphate + tetradecenoate | cytosol | 3.1.1.5 | AJJ39963.1 | -
rxn09111_c0: Phosphatidylglycerol synthase (n-C16:0) | CDP-1,2-dihexadecanoylglycerol + Glycerol-3-phosphate <-> Phosphatidylglycerophosphate dihexadecanoyl + CMP | cytosol | 2.7.8.5 | AJJ41858.1 | -
rxn09104_c0: phosphatidylglycerol phosphate phosphatase (n-C16:0) | H2O + Phosphatidylglycerophosphate dihexadecanoyl -> Phosphate + H+ + Phosphatidylglycerol dihexadecanoyl | cytosol | 3.1.3.27 | AJJ40013.1 or AJJ41637.1 | -
rxn08120_c0: apolipoprotein N-acyltransferase (phosphatidylglycerol, periplasm) | Phosphatidylglycerol dihexadecanoyl + applipoprotein <-> 2-Acyl-sn-glycero-3-phosphoglycerol hexadecanoyl + H+ + Lipoprotein | cytosol | - | AJJ40159.1 | -
rxn08119_c0: apolipoprotein N-acyltransferase (phosphatidylethanolamine, periplasm) | applipoprotein + phosphatidylethanolamine dihexadecanoyl <-> Lipoprotein + H+ + 2-Acyl-sn-glycero-3-phosphoethanolamine (n-C16:0) | cytosol | - | AJJ40159.1 | -
rxn07949_c0: 2-acyl-glycerophospho-ethanolamine acyltransferase (n-C16:0) | ATP + Palmitate + 2-Acyl-sn-glycero-3-phosphoethanolamine (n-C16:0) -> PPi + AMP + H+ + phosphatidylethanolamine dihexadecanoyl | cytosol | 2.3.1.40 | AJJ40995.1 or AJJ40995.1 | -
rxn07963_c0: 2-acyl-glycerophospho-glycerol acyltransferase (n-C16:0) | ATP + Palmitate + 2-Acyl-sn-glycero-3-phosphoglycerol hexadecanoyl -> PPi + AMP + H+ + Phosphatidylglycerol dihexadecanoyl | cytosol | 2.3.1.40 | AJJ40995.1 or AJJ40995.1 | -
rxn08848_c0: Lysophospholipase L2 (2-acylglycerophosphoglycerol, n-C16:0) | H2O + 2-Acyl-sn-glycero-3-phosphoglycerol hexadecanoyl <-> H+ + Palmitate + Glycerophosphoglycerol | cytosol | 3.1.1.5 | AJJ39963.1 | -
rxn08820_c0: Lysophospholipase L2 (2-acylglycerophosphotidate, n-C16:0) | 2-hexadecanoyl-sn-glycerol 3-phosphate + H2O <-> 2 H+ + Glycerol-3-phosphate + Palmitate | cytosol | 3.1.1.5 | AJJ39963.1 | -
rxn09114_c0: Phosphatidylglycerol synthase (n-C18:1) | Glycerol-3-phosphate + CDP-1,2-dioctadec-11-enoylglycerol <-> Phosphatidylglycerophosphate dioctadec-11-enoyl + CMP | cytosol | 2.7.8.5 | AJJ41858.1 | -
rxn09107_c0: phosphatidylglycerol phosphate phosphatase (n-C18:1) | H2O + Phosphatidylglycerophosphate dioctadec-11-enoyl -> Phosphate + H+ + Phosphatidylglycerol dioctadec-11-enoyl | cytosol | 3.1.3.27 | AJJ40013.1 or AJJ41637.1 | -
rxn08822_c0: Lysophospholipase L2 (2-acylglycerophosphotidate, n-C18:0) | 2-octadecanoyl-sn-glycerol 3-phosphate + H2O <-> 2 H+ + Glycerol-3-phosphate + ocdca | cytosol | 3.1.1.5 | AJJ39963.1 | -
rxn10208_c0: isopentadecanoyl-glycerol-3-phosphate O-acyltransferase | fa3coa + Glycerol-3-phosphate -> 1-isopentadecanoyl-sn-glycerol 3-phosphate + CoA | cytosol | 2.3.1.15 | AJJ38405.1 | -
rxn08801_c0: Lysophospholipase L1 (2-acylglycerophosphotidate, n-C18:0) (periplasm) | H2O + 1-octadecanoyl-sn-glycerol 3-phosphate <-> H+ + Glycerol-3-phosphate + ocdca | cytosol | 3.1.1.5 | AJJ39963.1 | -
rxn10264_c0: isohexadecanoyl-CDPdiacylglycerol:sn-glycerol-3-phosphate 3-phosphatidyltransferase | Glycerol-3-phosphate + CDP-1,2-diisohexadecanoylglycerol <-> CMP + Diisohexadecanoylphosphatidylglycerophosphate | cytosol | 2.7.8.5 | AJJ41858.1 | -
rxn10270_c0: isohexadecanoyl-Phosphatidylglycerophosphate phosphohydrolase | Diisohexadecanoylphosphatidylglycerophosphate + H2O -> Diisohexadecanoylphosphatidylglycerol + Phosphate + H+ | cytosol | 3.1.3.27 | AJJ40013.1 or AJJ41637.1 | -
rxn08821_c0: Lysophospholipase L2 (2-acylglycerophosphotidate, n-C16:1) | 2-hexadec-9-enoyl-sn-glycerol 3-phosphate + H2O <-> 2 H+ + Glycerol-3-phosphate + hexadecenoate | cytosol | 3.1.1.5 | AJJ39963.1 | -
rxn08557_c0: glycerol-3-phosphate dehydrogenase (menaquinone-8) | Glycerol-3-phosphate + Menaquinone 8 -> Glycerone-phosphate + Menaquinol 8 | cytosol | 1.1.99.5 | (AJJ38300.1 and AJJ40508.1) or AJJ41182.1 | -
rxn00743_c0: Glycerone phosphate phosphohydrolase (alkaline optimum) | H2O + Glycerone-phosphate -> Phosphate + Glycerone | cytosol | 3.1.3.1, 3.1.3.2 | AJJ38463.1 | -
rxn08527_c0: fumarate reductase | Fumarate + Menaquinol 8 <-> Succinate + Menaquinone 8 | cytosol | 1.3.99.1 | AJJ40756.1 and AJJ41667.1 and AJJ40738.1 and AJJ41072.1 | -
rxn09180_c0: protoporphyrinogen oxidase (anaerobic) | ProtoporphyrinogenIX + 3 Fumarate <-> Protoporphyrin + 3 Succinate | cytosol | 1.3.3.4 | AJJ42169.1 | -
rxn08528_c0: fumarate reductase | Fumarate + 2-Demethylmenaquinol 8 <-> Succinate + 2-Demethylmenaquinone 8 | cytosol | 1.3.99.1 | AJJ40756.1 and AJJ41667.1 and AJJ40738.1 and AJJ41072.1 | -
rxn01816_c0: O-Succinyl-L-homoserine succinate-lyase (adding cysteine) | Cystathionine + Succinate + H+ <-> L-Cysteine + O-Succinyl-L-homoserine | cytosol | 2.5.1.48 | AJJ39564.1 or AJJ38785.1 | -
rxn12844_c0: Gly-Cys aminopeptidase | Gly-Cys + H2O <-> Glycine + L-Cysteine | cytosol | 3.4.11.2 | AJJ39502.1 or AJJ41783.1 or AJJ38702.1 or AJJ41333.1 or AJJ40250.1 or AJJ41123.1 or AJJ38911.1 | -
rxn12637_c0: aminopeptidase | gly-asp-L + H2O <-> L-Aspartate + Glycine | cytosol | 3.4.13.18 | AJJ39502.1 or AJJ41783.1 or AJJ38702.1 or AJJ41333.1 or AJJ40250.1 or AJJ41123.1 or AJJ38911.1 | -
rxn12846_c0: Gly-Phe aminopeptidase | Gly-Phe + H2O <-> L-Phenylalanine + Glycine | cytosol | 3.4.11.2 | AJJ39502.1 or AJJ41783.1 or AJJ38702.1 or AJJ41333.1 or AJJ40250.1 or AJJ41123.1 or AJJ38911.1 | -
rxn12641_c0: aminopeptidase | L-alanylglycine + H2O <-> L-Alanine + Glycine | cytosol | 3.4.13.18 | AJJ39502.1 or AJJ41783.1 or AJJ38702.1 or AJJ41333.1 or AJJ40250.1 or AJJ41123.1 or AJJ38911.1 | -
rxn12847_c0: Gly-Try aminopeptidase | Gly-Tyr + H2O <-> L-Tyrosine + Glycine | cytosol | 3.4.11.2 | AJJ39502.1 or AJJ41783.1 or AJJ38702.1 or AJJ41333.1 or AJJ40250.1 or AJJ41123.1 or AJJ38911.1 | -
rxn12646_c0: aminopeptidase | Gly-Gln + H2O <-> Glycine + L-Glutamine | cytosol | 3.4.13.18 | AJJ39502.1 or AJJ41783.1 or AJJ38702.1 or AJJ41333.1 or AJJ40250.1 or AJJ41123.1 or AJJ38911.1 | -
rxn12634_c0: methionyl aminopeptidase | gly-glu-L + H2O <-> L-Glutamate + Glycine | cytosol | - | AJJ39502.1 or AJJ41783.1 or AJJ38702.1 or AJJ41333.1 or AJJ40250.1 or AJJ41123.1 or AJJ38911.1 | -
rxn01210_c0: 10-Formyltetrahydrofolate:L-glutamate ligase (ADP-forming) | 10-Formyltetrahydrofolate + ATP + L-Glutamate -> 10-Formyl-THF-L-glutamate + ADP + Phosphate + H+ | cytosol | 6.3.2.12, 6.3.2.17 | AJJ39377.1 and AJJ39377.1 | -
rxn12640_c0: methionyl aminopeptidase | ala-L-glu-L + H2O <-> L-Glutamate + L-Alanine | cytosol | - | AJJ39502.1 or AJJ41783.1 or AJJ38702.1 or AJJ41333.1 or AJJ40250.1 or AJJ41123.1 or AJJ38911.1 | -
rxn02792_c0: gamma-glutamyltranspeptidase family protein | L-Glutamate + H+ + L-3-Cyanoalanine -> gamma-Glutamyl-3-aminopropiononitrile + H2O + CO2 | cytosol | 2.3.2.2 | AJJ38991.1 or AJJ41800.1 | -
rxn12644_c0: methionyl aminopeptidase | ala-L-Thr-L + H2O <-> L-Threonine + L-Alanine | cytosol | - | AJJ39502.1 or AJJ41783.1 or AJJ38702.1 or AJJ41333.1 or AJJ40250.1 or AJJ41123.1 or AJJ38911.1 | -
rxn12639_c0: aminopeptidase | Ala-Gln + H2O <-> L-Alanine + L-Glutamine | cytosol | 3.4.13.18 | AJJ39502.1 or AJJ41783.1 or AJJ38702.1 or AJJ41333.1 or AJJ40250.1 or AJJ41123.1 or AJJ38911.1 | -
rxn12633_c0: aminopeptidase | ala-L-asp-L + H2O <-> L-Alanine + L-Aspartate | cytosol | 3.4.13.18 | AJJ39502.1 or AJJ41783.1 or AJJ38702.1 or AJJ41333.1 or AJJ40250.1 or AJJ41123.1 or AJJ38911.1 | -
rxn12642_c0: aminopeptidase | Ala-His + H2O <-> L-Alanine + L-Histidine | cytosol | 3.4.13.18 | AJJ39502.1 or AJJ41783.1 or AJJ38702.1 or AJJ41333.1 or AJJ40250.1 or AJJ41123.1 or AJJ38911.1 | -
rxn12636_c0: methionyl aminopeptidase | met-L-ala-L + H2O + H+ <-> L-Alanine + L-Methionine | cytosol | - | AJJ39502.1 or AJJ41783.1 or AJJ38702.1 or AJJ41333.1 or AJJ40250.1 or AJJ41123.1 or AJJ38911.1 | -
rxn11251_c0: UDP-N-acetylmuramate-alanine ligase | ATP + L-Alanine + UDP-MurNAc -> H2O + ADP + Phosphate + UDP-N-acetylmuramoyl-L-alanine | cytosol | - | - | -
rxn08918_c0: L-methionine-S-oxide reductase | L-Methionine Sulfoxide + trdrd <-> H2O + L-Methionine + trdox | cytosol | 1.8.4.5 | AJJ40830.1 | -
rxn07439_c0: L-methionine:thioredoxin-disulfide S-oxidoreductase [L-methionine (R)-S-oxide-forming] | H2O + L-Methionine + trdox <-> L-Methionine (R)-S-oxide + trdrd | cytosol | 1.8.4.14 | AJJ41408.1 | -
rxn05733_c0: O3-acetyl-L-serine:thiosulfate 2-amino-2-carboxyethyltransferase (reducing, L-cysteine-forming) | H2S2O3 + O-Acetyl-L-serine + trdrd -> Acetate + Sulfite + H+ + L-Cysteine + trdox | cytosol | 2.5.1.47, 2.5.1.49 | AJJ41531.1 | -
rxn09069_c0: phosphoadenylyl-sulfate reductase (glutaredoxin) | 3-phosphoadenylylsulfate + glutaredoxin (reduced) <-> Adenosine 3-5-bisphosphate + H+ + Sulfite + glutaredoxin (oxidized) | cytosol | 1.8.4.8 | AJJ41595.1 or AJJ39975.1 | -
rxn00137_c0: Adenosine 3',5'-bisphosphate 3'-phosphohydrolase | Adenosine 3-5-bisphosphate + H2O -> Phosphate + AMP | cytosol | 3.1.3.7 | AJJ41211.1 | -
rxn09231_c0: ribonucleoside-diphosphate reductase (ADP) (glutaredoxin) | glutaredoxin (reduced) + ADP <-> dADP + glutaredoxin (oxidized) + H2O | cytosol | - | AJJ39975.1 | -
rxn09562_c0: guanylate kinase (GMP:dATP) | H+ + dATP + GMP <-> GDP + dADP | cytosol | - | AJJ38472.1 | -
rxn09233_c0: ribonucleoside-diphosphate reductase (CDP) (glutaredoxin) | CDP + glutaredoxin (reduced) <-> H2O + dCDP + glutaredoxin (oxidized) | cytosol | - | AJJ39975.1 | -
rxn09234_c0: ribonucleoside-diphosphate reductase (UDP) (glutaredoxin) | UDP + glutaredoxin (reduced) <-> H2O + dUDP + glutaredoxin (oxidized) | cytosol | - | AJJ41595.1 or AJJ39975.1 | -
rxn09232_c0: ribonucleoside-diphosphate reductase (GDP) (glutaredoxin) | GDP + glutaredoxin (reduced) <-> H2O + dGDP + glutaredoxin (oxidized) | cytosol | - | AJJ41595.1 | -
rxn07438_c0: peptide-methionine:thioredoxin-disulfide S-oxidoreductase | Peptide-L-methionine + H2O + trdox <-> Peptide-L-methionine (R)-S-oxide + trdrd | cytosol | 1.8.4.12 | AJJ41404.1 | -
rxn05256_c0: AMP,sulfite:thioredoxin-disulfide oxidoreductase(adenosine-5'-phosphosulfate-forming) | APS + trdrd -> AMP + H+ + Sulfite + trdox | cytosol | 1.8.4.10 | AJJ41108.1 or AJJ41441.1 | -
rxn09296_c0: hydrogen peroxide reductase (thioredoxin) | H2O2 + trdrd -> 2 H2O + trdox | cytosol | 1.11.1.- | AJJ38718.1 | -
rxn12635_c0: aminopeptidase | Gly-Met + H2O <-> Glycine + L-Methionine | cytosol | 3.4.13.18 | AJJ39502.1 or AJJ41783.1 or AJJ38702.1 or AJJ41333.1 or AJJ40250.1 or AJJ41123.1 or AJJ38911.1 | -
rxn12845_c0: Gly-Leu aminopeptidase | Gly-Leu + H2O <-> Glycine + L-Leucine | cytosol | 3.4.11.2 | AJJ39502.1 or AJJ41783.1 or AJJ38702.1 or AJJ41333.1 or AJJ40250.1 or AJJ41123.1 or AJJ38911.1 | -
rxn12645_c0: methionyl aminopeptidase | gly-asn-L + H2O <-> Glycine + L-Asparagine | cytosol | - | AJJ39502.1 or AJJ41783.1 or AJJ38702.1 or AJJ41333.1 or AJJ40250.1 or AJJ41123.1 or AJJ38911.1 | -
rxn08976_c0: quinone reductase | 2-Demethylmenaquinone 8 + NADH + H+ -> NAD + 2-Demethylmenaquinol 8 | cytosol | 1.6.5.2, 1.6.5.3 | AJJ41055.1 | -
rxn09315_c0: Trimethylamine N-oxide reductase (demethylmenaquinol 8) | (CH3)3NO + H+ + 2-Demethylmenaquinol 8 <-> (CH3)3N + H2O + 2-Demethylmenaquinone 8 | cytosol | - | AJJ39939.1 or AJJ38438.1 or AJJ41427.1 or AJJ38733.1 or AJJ40323.1 or AJJ39403.1 | -
rxn08356_c0: Dimethyl sulfoxide reductase (Demethylmenaquinol 8) | DMSO + 2-Demethylmenaquinol 8 <-> H2O + Methyl sulfide + 2-Demethylmenaquinone 8 | cytosol | - | AJJ39939.1 or AJJ38438.1 or AJJ41427.1 or AJJ38733.1 or AJJ40323.1 or AJJ39403.1 | -
rxn08354_c0: Dimethyl sulfoxide reductase (Menaquinol 8) | DMSO + Menaquinol 8 <-> Methyl sulfide + H2O + Menaquinone 8 | cytosol | - | AJJ39939.1 or AJJ38438.1 or AJJ41427.1 or AJJ38733.1 or AJJ40323.1 or AJJ39403.1 | -
rxn08971_c0: NADH dehydrogenase (menaquinone-8 & 0 protons) | Menaquinone 8 + NADH + H+ -> Menaquinol 8 + NAD | cytosol | 1.6.5.3 | AJJ41055.1 | -
rxn08336_c0: dihydroorotic acid (menaquinone-8) | S-Dihydroorotate + Menaquinone 8 -> Orotate + Menaquinol 8 | cytosol | 1.3.3.1 | AJJ40921.1 | -
rxn08793_c0: L-Lactate dehydrogenase (menaquinone) | L-Lactate + Menaquinone 8 -> Pyruvate + Menaquinol 8 | cytosol | 1.1.2.3 | AJJ38886.1 | -
rxn00460_c0: UTP:pyruvate 2-O-phosphotransferase | UTP + Pyruvate -> UDP + Phosphoenolpyruvate + H+ | cytosol | 2.7.1.40 | AJJ41297.1 or AJJ41669.1 | -
rxn05938_c0: pyruvate ferredoxin oxidoreductase | Reducedferredoxin + CO2 + Acetyl-CoA + H+ <-> Oxidizedferredoxin + CoA + Pyruvate | cytosol | 1.2.7.1 | AJJ40254.1 | -
rxn00411_c0: CTP:pyruvate 2-O-phosphotransferase | Pyruvate + CTP -> Phosphoenolpyruvate + H+ + CDP | cytosol | 2.7.1.40 | AJJ41297.1 or AJJ41669.1 | -
rxn05937_c0: Ferredoxin:NADP+ oxidoreductase | NADP + H+ + Reducedferredoxin <-> NADPH + Oxidizedferredoxin | cytosol | 1.18.1.2 | AJJ41883.1 | -
rxn14159_c0: Ferredoxin:NADP+ oxidoreductase | NADPH + 2 Oxidizedferredoxin -> NADP + H+ + 2 Reducedferredoxin | cytosol | 1.18.1.2 | AJJ41883.1 | -
rxn09113_c0: Phosphatidylglycerol synthase (n-C18:0) | Glycerol-3-phosphate + CDP-1,2-dioctadecanoylglycerol <-> CMP + Phosphatidylglycerophosphate dioctadecanoyl | cytosol | 2.7.8.5 | AJJ41858.1 | -
rxn09106_c0: phosphatidylglycerol phosphate phosphatase (n-C18:0) | Phosphatidylglycerophosphate dioctadecanoyl + H2O -> Phosphate + H+ + Phosphatidylglycerol dioctadecanoyl | cytosol | 3.1.3.27 | AJJ40013.1 or AJJ41637.1 | -
rxn10336_c0: stearoyl-cardiolipin synthase | 2 Phosphatidylglycerol dioctadecanoyl -> Glycerol + Stearoylcardiolipin (B. subtilis) | cytosol | - | - | -
rxn08547_c0: glycerol-3-phosphate acyltransferase (C14:0) | Glycerol-3-phosphate + Myristoyl-ACP -> ACP + 1-tetradecanoyl-sn-glycerol 3-phosphate | cytosol | 2.3.1.15 | AJJ38405.1 | -
rxn08084_c0: 1-tetradecanoyl-sn-glycerol 3-phosphate O-acyltransferase (n-C14:0) | 1-tetradecanoyl-sn-glycerol 3-phosphate + H+ + Myristoyl-ACP -> 1,2-ditetradecanoyl-sn-glycerol 3-phosphate + ACP | cytosol | 2.3.1.51 | AJJ40636.1 or AJJ41294.1 | -
rxn08307_c0: CDP-diacylglycerol synthetase (n-C14:0) | CTP + 1,2-ditetradecanoyl-sn-glycerol 3-phosphate -> PPi + H+ + CDP-1,2-ditetradecanoylglycerol | cytosol | 2.7.7.41 | AJJ40048.1 or AJJ38204.1 | -
rxn09206_c0: Phosphatidylserine syntase (n-C14:0) | CDP-1,2-ditetradecanoylglycerol + L-Serine -> phosphatidylserine ditetradecanoyl + CMP + 2 H+ | cytosol | 2.7.8.8 | AJJ40527.1 | -
rxn09198_c0: Phosphatidylserine decarboxylase (n-C14:0) | 2 H+ + phosphatidylserine ditetradecanoyl -> phosphatidylethanolamine ditetradecanoyl + CO2 | cytosol | 4.1.1.65 | AJJ40441.1 | -
rxn08200_c0: CDP-Diacylglycerol pyrophostatase (n-C14:0) | H2O + CDP-1,2-ditetradecanoylglycerol -> CMP + H+ + 1,2-ditetradecanoyl-sn-glycerol 3-phosphate | cytosol | 3.6.1.26 | AJJ41599.1 | -
rxn09109_c0: Phosphatidylglycerol synthase (n-C14:0) | Glycerol-3-phosphate + CDP-1,2-ditetradecanoylglycerol <-> CMP + Phosphatidylglycerophosphate ditetradecanoyl | cytosol | 2.7.8.5 | AJJ41858.1 | -
rxn09102_c0: phosphatidylglycerol phosphate phosphatase (n-C14:0) | Phosphatidylglycerophosphate ditetradecanoyl + H2O -> Phosphatidylglycerol ditetradecanoyl + Phosphate + H+ | cytosol | 3.1.3.27 | AJJ40013.1 or AJJ41637.1 | -
rxn08797_c0: Lysophospholipase L1 (2-acylglycerophosphotidate, n-C14:0) (periplasm) | H2O + 1-tetradecanoyl-sn-glycerol 3-phosphate <-> H+ + Glycerol-3-phosphate + Myristic acid | cytosol | 3.1.1.5 | AJJ39963.1 | -
rxn10207_c0: isotetradecanoyl-glycerol-3-phosphate O-acyltransferase | fa1coa + Glycerol-3-phosphate -> 1-isotetradecanoyl-sn-glycerol 3-phosphate + CoA | cytosol | 2.3.1.15 | AJJ38405.1 | -
rxn10203_c0: myristoyl-glycerol-3-phosphate O-acyltransferase | Glycerol-3-phosphate + Myristoyl-CoA -> CoA + 1-tetradecanoyl-sn-glycerol 3-phosphate | cytosol | 2.3.1.15 | AJJ38405.1 | -
rxn08552_c0: glycerol-3-phosphate acyltransferase (C18:1) | 2 H+ + Glycerol-3-phosphate + Octadecenoyl-ACP -> ACP + 1-octadec-11-enoyl-sn-glycerol 3-phosphate | cytosol | 2.3.1.15 | AJJ38405.1 | -
rxn08089_c0: 1-octadec-7-enoyl-sn-glycerol 3-phosphate O-acyltransferase (n-C18:1) | Octadecenoyl-ACP + H+ + 1-octadec-11-enoyl-sn-glycerol 3-phosphate -> ACP + 1,2-dioctadec-11-enoyl-sn-glycerol 3-phosphate | cytosol | 2.3.1.51 | AJJ40636.1 or AJJ41294.1 | -
rxn08300_c0: diacylglycerol kinase (n-C18:1) | 1,2-Diacyl-sn-glycerol dioctadec-11-enoyl + ATP <-> ADP + 1,2-dioctadec-11-enoyl-sn-glycerol 3-phosphate | cytosol | 2.7.1.107 | AJJ39910.1 | -
rxn08312_c0: CDP-diacylglycerol synthetase (n-C18:1) | CTP + 1,2-dioctadec-11-enoyl-sn-glycerol 3-phosphate -> PPi + H+ + CDP-1,2-dioctadec-11-enoylglycerol | cytosol | 2.7.7.41 | AJJ40048.1 or AJJ38204.1 | -
rxn08205_c0: CDP-Diacylglycerol pyrophostatase (n-C18:1) | CDP-1,2-dioctadec-11-enoylglycerol + H2O -> 1,2-dioctadec-11-enoyl-sn-glycerol 3-phosphate + CMP + H+ | cytosol | 3.6.1.26 | AJJ41599.1 | -
rxn09211_c0: Phosphatidylserine syntase (n-C18:1) | L-Serine + CDP-1,2-dioctadec-11-enoylglycerol -> phosphatidylserine dioctadec-11-enoyl + CMP + 2 H+ | cytosol | 2.7.8.8 | AJJ40527.1 | -
rxn09203_c0: Phosphatidylserine decarboxylase (n-C18:1) | 2 H+ + phosphatidylserine dioctadec-11-enoyl -> CO2 + phosphatidylethanolamine dioctadec-11-enoyl | cytosol | 4.1.1.65 | AJJ40441.1 | -
rxn09110_c0: Phosphatidylglycerol synthase (n-C14:1) | Glycerol-3-phosphate + CDP-1,2-ditetradec-7-enoylglycerol <-> CMP + Phosphatidylglycerophosphate ditetradec-7-enoyl | cytosol | 2.7.8.5 | AJJ41858.1 | -
rxn09103_c0: phosphatidylglycerol phosphate phosphatase (n-C14:1) | Phosphatidylglycerophosphate ditetradec-7-enoyl + H2O -> Phosphatidylglycerol ditetradec-7-enoyl + Phosphate + H+ | cytosol | 3.1.3.27 | AJJ40013.1 or AJJ41637.1 | -
rxn08818_c0: Lysophospholipase L2 (2-acylglycerophosphotidate, n-C14:0) | 2-tetradecanoyl-sn-glycerol 3-phosphate + H2O <-> 2 H+ + Glycerol-3-phosphate + Myristic acid | cytosol | 3.1.1.5 | AJJ39963.1 | -
rxn08668_c0: Glycerophosphodiester phosphodiesterase (Glycerophosphoserine) | Glycerophosphoserine + H2O <-> L-Serine + H+ + Glycerol-3-phosphate | cytosol | 3.1.4.46 | AJJ41423.1 or AJJ38513.1 or AJJ38894.1 or AJJ42146.1 or AJJ39017.1 | -
rxn10231_c0: isohexadecanoyl-CDPdiacylglycerol-serine O-phosphatidyltransferase | CDP-1,2-diisohexadecanoylglycerol + L-Serine -> Diisohexadecanoylphosphatidylserine + CMP + 2 H+ | cytosol | 2.7.8.8 | AJJ40527.1 | -
rxn10237_c0: isohexadecanoyl-phosphatidylserine decarboxylase | 2 H+ + Diisohexadecanoylphosphatidylserine -> Diisohexadecanoylphosphatidylethanolamine + CO2 | cytosol | 4.1.1.65 | AJJ40441.1 | -
rxn10228_c0: isotetradecanoyl-CDPdiacylglycerol-serine O-phosphatidyltransferase | CDP-1,2-diisotetradecanoylglycerol + L-Serine -> Diisotetradecanoylphosphatidylserine + CMP + 2 H+ | cytosol | 2.7.8.8 | AJJ40527.1 | -
rxn10234_c0: isotetradecanoyl-phosphatidylserine decarboxylase | 2 H+ + Diisotetradecanoylphosphatidylserine -> Diisotetradecanoylphosphatidylethanolamine + CO2 | cytosol | 4.1.1.65 | AJJ40441.1 | -
rxn09209_c0: Phosphatidylserine syntase (n-C16:1) | CDP-1,2-dihexadec-9-enoylglycerol + L-Serine -> phosphatidylserine dihexadec-9-enoyl + CMP + 2 H+ | cytosol | 2.7.8.8 | AJJ40527.1 | -
rxn09201_c0: Phosphatidylserine decarboxylase (n-C16:1) | 2 H+ + phosphatidylserine dihexadec-9-enoyl -> phosphatidylethanolamine dihexadec-9enoyl + CO2 | cytosol | 4.1.1.65 | AJJ40441.1 | -
rxn10230_c0: anteisopentadecanoyl-CDPdiacylglycerol-serine O-phosphatidyltransferase | CDP-1,2-dianteisopentadecanoylglycerol + L-Serine -> Dianteisopentadecanoylphosphatidylserine + CMP + 2 H+ | cytosol | 2.7.8.8 | AJJ40527.1 | -
rxn10236_c0: anteisopentadecanoyl-phosphatidylserine decarboxylase | 2 H+ + Dianteisopentadecanoylphosphatidylserine -> Dianteisopentadecanoylphosphatidylethanolamine + CO2 | cytosol | 4.1.1.65 | AJJ40441.1 | -
rxn10227_c0: anteisoheptadecanoyl-CDPdiacylglycerol-serine O-phosphatidyltransferase | CDP-1,2-dianteisoheptadecanoylglycerol + L-Serine -> Dianteisoheptadecanoylphosphatidylserine + CMP + 2 H+ | cytosol | 2.7.8.8 | AJJ40527.1 | -
rxn10233_c0: anteisoheptadecanoyl-phosphatidylserine decarboxylase | 2 H+ + Dianteisoheptadecanoylphosphatidylserine -> Dianteisoheptadecanoylphosphatidylethanolamine + CO2 | cytosol | 4.1.1.65 | AJJ40441.1 | -
rxn09210_c0: Phosphatidylserine syntase (n-C18:0) | L-Serine + CDP-1,2-dioctadecanoylglycerol -> CMP + 2 H+ + phosphatidylserine dioctadecanoyl | cytosol | 2.7.8.8 | AJJ40527.1 | -
rxn09202_c0: Phosphatidylserine decarboxylase (n-C18:0) | phosphatidylserine dioctadecanoyl + 2 H+ -> CO2 + phosphatidylethanolamine dioctadecanoyl | cytosol | 4.1.1.65 | AJJ40441.1 | -
rxn09205_c0: Phosphatidylserine syntase (n-C12:0) | L-Serine + CDP-1,2-didodecanoylglycerol -> CMP + 2 H+ + phosphatidylserine didodecanoyl | cytosol | 2.7.8.8 | AJJ40527.1 | -
rxn09197_c0: Phosphatidylserine decarboxylase (n-C12:0) | phosphatidylserine didodecanoyl + 2 H+ -> phosphatidylethanolamine didodecanoyl + CO2 | cytosol | 4.1.1.65 | AJJ40441.1 | -
rxn10229_c0: isopentadecanoyl-CDPdiacylglycerol-serine O-phosphatidyltransferase | L-Serine + CDP-1,2-diisopentadecanoylglycerol -> CMP + 2 H+ + Diisopentadecanoylphosphatidylserine | cytosol | 2.7.8.8 | AJJ40527.1 | -
rxn10235_c0: isopentadecanoyl-phosphatidylserine decarboxylase | Diisopentadecanoylphosphatidylserine + 2 H+ -> Diisopentadecanoylphosphatidylethanolamine + CO2 | cytosol | 4.1.1.65 | AJJ40441.1 | -
rxn10226_c0: isoheptadecanoyl-CDPdiacylglycerol-serine O-phosphatidyltransferase | CDP-1,2-diisoheptadecanoylglycerol + L-Serine -> Diisoheptadecanoylphosphatidylserine + CMP + 2 H+ | cytosol | 2.7.8.8 | AJJ40527.1 | -
rxn10232_c0: isoheptadecanoyl-phosphatidylserine decarboxylase | 2 H+ + Diisoheptadecanoylphosphatidylserine -> Diisoheptadecanoylphosphatidylethanolamine + CO2 | cytosol | 4.1.1.65 | AJJ40441.1 | -
rxn09207_c0: Phosphatidylserine syntase (n-C14:1) | L-Serine + CDP-1,2-ditetradec-7-enoylglycerol -> CMP + 2 H+ + phosphatidylserine ditetradec-7-enoyl | cytosol | 2.7.8.8 | AJJ40527.1 | -
rxn09199_c0: Phosphatidylserine decarboxylase (n-C14:1) | phosphatidylserine ditetradec-7-enoyl + 2 H+ -> CO2 + phosphatidylethanolamine ditetradec-7-enoyl | cytosol | 4.1.1.65 | AJJ40441.1 | -
rxn09208_c0: Phosphatidylserine syntase (n-C16:0) | L-Serine + CDP-1,2-dihexadecanoylglycerol -> CMP + 2 H+ + phosphatidylserine dihexadecanoyl | cytosol | 2.7.8.8 | AJJ40527.1 | -
rxn09200_c0: Phosphatidylserine decarboxylase (n-C16:0) | phosphatidylserine dihexadecanoyl + 2 H+ -> CO2 + phosphatidylethanolamine dihexadecanoyl | cytosol | 4.1.1.65 | AJJ40441.1 | -
rxn10206_c0: anteisoheptadecanoyl-glycerol-3-phosphate O-acyltransferase | Glycerol-3-phosphate + fa12coa -> 1-anteisoheptadecanoyl-sn-glycerol 3-phosphate + CoA | cytosol | 2.3.1.15 | AJJ38405.1 | -
rxn10202_c0: glycerol-3-phosphate: acyl-coa acyltransferase (16:0) | H+ + Glycerol-3-phosphate + Palmitoyl-CoA -> CoA + 1-hexadecanoyl-sn-glycerol 3-phosphate | cytosol | 2.3.1.15 | AJJ38405.1 | -
rxn10260_c0: anteisoheptadecanoyl-CDPdiacylglycerol:sn-glycerol-3-phosphate 3-phosphatidyltransferase | Glycerol-3-phosphate + CDP-1,2-dianteisoheptadecanoylglycerol <-> CMP + Dianteisoheptadecanoylphosphatidylglycerophosphate | cytosol | 2.7.8.5 | AJJ41858.1 | -
rxn10266_c0: anteisoheptadecanoyl-Phosphatidylglycerophosphate phosphohydrolase | Dianteisoheptadecanoylphosphatidylglycerophosphate + H2O -> Dianteisoheptadecanoylphosphatidylglycerol + Phosphate + H+ | cytosol | 3.1.3.27 | AJJ40013.1 or AJJ41637.1 | -
rxn10259_c0: isoheptadecanoyl-CDPdiacylglycerol:sn-glycerol-3-phosphate 3-phosphatidyltransferase | Glycerol-3-phosphate + CDP-1,2-diisoheptadecanoylglycerol <-> CMP + Diisoheptadecanoylphosphatidylglycerophosphate | cytosol | 2.7.8.5 | AJJ41858.1 | -
rxn10265_c0: isoheptadecanoyl-Phosphatidylglycerophosphate phosphohydrolase | Diisoheptadecanoylphosphatidylglycerophosphate + H2O -> Diisoheptadecanoylphosphatidylglycerol + Phosphate + H+ | cytosol | 3.1.3.27 | AJJ40013.1 or AJJ41637.1 | -
rxn08800_c0: Lysophospholipase L1 (2-acylglycerophosphotidate, n-C16:1) (periplasm) | H2O + 1-hexadec-9-enoyl-sn-glycerol 3-phosphate <-> 2 H+ + Glycerol-3-phosphate + hexadecenoate | cytosol | 3.1.1.5 | AJJ39963.1 | -
rxn10261_c0: isotetradecanoyl-CDPdiacylglycerol:sn-glycerol-3-phosphate 3-phosphatidyltransferase | Glycerol-3-phosphate + CDP-1,2-diisotetradecanoylglycerol <-> CMP + Diisotetradecanoylphosphatidylglycerophosphate | cytosol | 2.7.8.5 | AJJ41858.1 | -
rxn10267_c0: isotetradecanoyl-Phosphatidylglycerophosphate phosphohydrolase | Diisotetradecanoylphosphatidylglycerophosphate + H2O -> Diisotetradecanoylphosphatidylglycerol + Phosphate + H+ | cytosol | 3.1.3.27 | AJJ40013.1 or AJJ41637.1 | -
rxn09108_c0: Phosphatidylglycerol synthase (n-C12:0) | Glycerol-3-phosphate + CDP-1,2-didodecanoylglycerol <-> CMP + Phosphatidylglycerophosphate didodecanoyl | cytosol | 2.7.8.5 | AJJ41858.1 | -
rxn09101_c0: phosphatidylglycerol phosphate phosphatase (n-C14:0) | Phosphatidylglycerophosphate didodecanoyl + H2O -> Phosphatidylglycerol didodecanoyl + Phosphate + H+ | cytosol | 3.1.3.27 | AJJ40013.1 or AJJ41637.1 | -
rxn09112_c0: Phosphatidylglycerol synthase (n-C16:1) | Glycerol-3-phosphate + CDP-1,2-dihexadec-9-enoylglycerol <-> CMP + Phosphatidylglycerophosphate dihexadec-9-enoyl | cytosol | 2.7.8.5 | AJJ41858.1 | -
rxn09105_c0: phosphatidylglycerol phosphate phosphatase (n-C16:1) | Phosphatidylglycerophosphate dihexadec-9-enoyl + H2O -> Phosphatidylglycerol dihexadec-9-enoyl + Phosphate + H+ | cytosol | 3.1.3.27 | AJJ40013.1 or AJJ41637.1 | -
rxn08814_c0: Lysophospholipase L1 (2-acylglycerophosphoglycerol, n-C16:1) (periplasm) | 1-Acyl-sn-glycero-3-phosphoglycerol hexadec-9-enoyl + H2O <-> H+ + Glycerophosphoglycerol + hexadecenoate | cytosol | 3.1.1.5 | AJJ39963.1 | -
rxn08669_c0: Glycerophosphodiester phosphodiesterase (Glycerophosphoglycerol) | Glycerophosphoglycerol + H2O -> Glycerol + H+ + Glycerol-3-phosphate | cytosol | 3.1.4.46 | AJJ41423.1 or AJJ38513.1 or AJJ38894.1 or AJJ42146.1 or AJJ39017.1 | -
rxn08845_c0: Lysophospholipase L2 (2-acylglycerophosphoglycerol, n-C12:0) | 2-Acyl-sn-glycero-3-phosphoglycerol dodecanoyl + H2O <-> H+ + ddca + Glycerophosphoglycerol | cytosol | 3.1.1.5 | AJJ39963.1 | -
rxn08803_c0: Lysophospholipase L1 (2-acylglycerophosphoethanolamine, n-C12:0) (periplasm) | 1-Acyl-sn-glycero-3-phosphoethanolamine dodecanoyl + H2O <-> H+ + Glycerophosphoethanolamine + ddca | cytosol | 3.1.1.5 | AJJ39963.1 | -
rxn08844_c0: Lysophospholipase L2 (2-acylglycerophosphoethanolamine, n-C18:1) | 2-Acyl-sn-glycero-3-phosphoethanolamine octadec-11-enoyl + H2O <-> H+ + Glycerophosphoethanolamine + octadecenoate | cytosol | 3.1.1.5 | AJJ39963.1 | -
rxn08843_c0: Lysophospholipase L2 (2-acylglycerophosphoethanolamine, n-C18:0) | H2O + 2-Acyl-sn-glycero-3-phosphoethanolamine (n-C18:0) <-> H+ + Glycerophosphoethanolamine + ocdca | cytosol | 3.1.1.5 | AJJ39963.1 | -
rxn08804_c0: Lysophospholipase L1 (2-acylglycerophosphoethanolamine, n-C14:0) (periplasm) | 1-Acyl-sn-glycero-3-phosphoethanolamine tetradecanoyl + H2O <-> H+ + Glycerophosphoethanolamine + Myristic acid | cytosol | 3.1.1.5 | AJJ39963.1 | -
rxn08806_c0: Lysophospholipase L1 (2-acylglycerophosphoethanolamine, n-C16:0) (periplasm) | 1-Acyl-sn-glycero-3-phosphoethanolamine hexadecanoyl + H2O <-> H+ + Palmitate + Glycerophosphoethanolamine | cytosol | 3.1.1.5 | AJJ39963.1 | -
rxn08813_c0: Lysophospholipase L1 (2-acylglycerophosphoglycerol, n-C16:0) (periplasm) | 1-Acyl-sn-glycero-3-phosphoglycerol hexadecanoyl + H2O <-> H+ + Palmitate + Glycerophosphoglycerol | cytosol | 3.1.1.5 | AJJ39963.1 | -
rxn08815_c0: Lysophospholipase L1 (2-acylglycerophosphoglycerol, n-C18:0) (periplasm) | 1-Acyl-sn-glycero-3-phosphoglycerol octadecanoyl + H2O <-> H+ + ocdca + Glycerophosphoglycerol | cytosol | 3.1.1.5 | AJJ39963.1 | -
rxn07951_c0: 2-acyl-glycerophospho-ethanolamine acyltransferase (n-C18:0) | ocdca + 2-Acyl-sn-glycero-3-phosphoethanolamine (n-C18:0) + ATP -> phosphatidylethanolamine dioctadecanoyl + PPi + AMP + H+ | cytosol | 2.3.1.40 | AJJ40995.1 or AJJ40995.1 | -
rxn07965_c0: 2-acyl-glycerophospho-glycerol acyltransferase (n-C18:0) | 2-Acyl-sn-glycero-3-phosphoglycerol octadecanoyl + ATP + ocdca -> Phosphatidylglycerol dioctadecanoyl + PPi + AMP + H+ | cytosol | 2.3.1.40 | AJJ40995.1 or AJJ40995.1 | -
rxn09128_c0: Phospholipase A1 (phosphatidate, n-C18:0) (periplasm) | 1,2-dioctadecanoyl-sn-glycerol 3-phosphate + H2O <-> H+ + ocdca + 2-octadecanoyl-sn-glycerol 3-phosphate | cytosol | 3.1.1.32 | AJJ40401.1 | -
rxn08850_c0: Lysophospholipase L2 (2-acylglycerophosphoglycerol, n-C18:0) | H2O + 2-Acyl-sn-glycero-3-phosphoglycerol octadecanoyl <-> H+ + ocdca + Glycerophosphoglycerol | cytosol | 3.1.1.5 | AJJ39963.1 | -
rxn08812_c0: Lysophospholipase L1 (2-acylglycerophosphoglycerol, n-C14:1) (periplasm) | 1-Acyl-sn-glycero-3-phosphoglycerol tetradec-7-enoyl + H2O <-> H+ + Glycerophosphoglycerol + tetradecenoate | cytosol | 3.1.1.5 | AJJ39963.1 | -
rxn08846_c0: Lysophospholipase L2 (2-acylglycerophosphoglycerol, n-C14:0) | 2-Acyl-sn-glycero-3-phosphoglycerol tetradecanoyl + H2O <-> H+ + Glycerophosphoglycerol + Myristic acid | cytosol | 3.1.1.5 | AJJ39963.1 | -